iAF1260b (SBRG/bigg_models_data): genome-scale metabolic model of Escherichia coli str. K-12 substr. MG1655
File iAF1260b.xml in the GitHub repository SBRG/bigg_models_data.

The model has 2388 reactions, 1668 metabolites and 1260 genes. Metabolites by compartment: cytosol 951, periplasm 418, extraorganism 299.
The model file names no subsystems; reactions are grouped by the subsystem or pathway that their identifiers have in BiGG, VMH, KEGG or MetaCyc, so a group may be only a fragment of its pathway.

Subsystems (reactions, genes):
- Transport, Inner Membrane: 303, 231
- Transport, Outer Membrane Porin: 248, 7
- Glycerophospholipid metabolism: 227, 22
- Exchange/demand reaction: 192, 0
- Alternate Carbon Metabolism: 180, 159
- Cofactor and Prosthetic Group Biosynthesis: 160, 137
- Cell Envelope Biosynthesis: 134, 53
- Nucleotide Salvage Pathway: 130, 66
- Exchange and demand reactions: 112, 0
- Inorganic Ion Transport and Metabolism: 105, 74
- Lipopolysaccharide Biosynthesis / Recycling: 68, 47
- Oxidative Phosphorylation: 50, 93
- Arginine and proline metabolism: 44, 39
- Murein Recycling: 38, 28
- Transport, Outer Membrane: 37, 20
- Membrane Lipid Metabolism: 32, 15
- Purine and Pyrimidine Biosynthesis: 25, 22
- Tyrosine, Tryptophan, and Phenylalanine Metabolism: 22, 24
- tRNA charging: 22, 24
- Glycolysis / Gluconeogenesis: 22, 32
- Reactions with no subsystem: 19, 19
- Threonine and Lysine Metabolism: 16, 17
- Nitrogen metabolism: 15, 19
- Valine, leucine, and isoleucine metabolism: 15, 16
- Murein Biosynthesis: 15, 9
- Methionine Metabolism: 14, 14
- Glycine and Serine Metabolism: 14, 15
- Citric Acid Cycle: 13, 22
- Cysteine Metabolism: 12, 22
- Histidine metabolism: 10, 9
- Pentose phosphate pathway: 10, 13
- Pyruvate metabolism: 9, 36
- Alanine and Aspartate Metabolism: 9, 10
- Methylglyoxal Metabolism: 8, 8
- Anaplerotic Reactions: 8, 10
- Transport, periplasmatic: 7, 2
- Folate Metabolism: 7, 9
- Glutamate metabolism: 6, 11
- Transport: 5, 4
- Glyoxylate Metabolism: 4, 4
- Alternate Carbon: 2, 1
- Biomass and maintenance functions: 2, 2
- ROS Detoxification: 2, 4
- Respiration: 2, 1
- Glycine, serine, alanine, and threonine metabolism: 2, 2
- Glycine, serine and threonine metabolism: 1, 1
- Alternate Carbon and Nitrogen source, Amines and Polyamines Metabolism: 1, 1
- Sulfite metabolism: 1, 1
- Butanoate metabolism: 1, 2
- Fatty acid oxidation: 1, 1
- Ubiquinone and other terpenoid-quinone biosynthesis: 1, 1
- Propanoate metabolism: 1, 1
- Selenoamino acid metabolism: 1, 1
- Sulfur metabolism: 1, 2
- Cofactor and Prosthetic Group Metabolism: 1, 3
- Nucleotides and nucleic acids: 1, 0

Biomass reaction E. coli biomass objective function (iAF1260) - core - with 59.81 GAM estimate: 0.000223 10-Formyltetrahydrofolate [cytosol] + 0.000223 2-Octaprenyl-6-hydroxyphenol [cytosol] + 0.5137 L-Alanine [cytosol] + 0.000223 S-Adenosyl-L-methionine [cytosol] + 0.2958 L-Arginine [cytosol] + 0.2411 L-Asparagine [cytosol] + 0.2411 L-Aspartate [cytosol] + 59.984 ATP [cytosol] + 0.004737 Calcium [cytosol] + 0.004737 Chloride [cytosol] + 0.000576 Coenzyme A [cytosol] + 0.003158 Co2+ [cytosol] + 0.1335 CTP [cytosol] + 0.003158 Cu2+ [cytosol] + 0.09158 L-Cysteine [cytosol] + 0.02617 dATP [cytosol] + 0.02702 dCTP [cytosol] + 0.02702 dGTP [cytosol] + 0.02617 dTTP [cytosol] + 0.000223 Flavin adenine dinucleotide oxidized [cytosol] + 0.007106 Fe2+ [cytosol] + 0.007106 Fe3+ [cytosol] + 0.2632 L-Glutamine [cytosol] + 0.2632 L-Glutamate [cytosol] + 0.6126 Glycine [cytosol] + 0.2151 GTP [cytosol] + 54.462 H2O [cytosol] + 0.09474 L-Histidine [cytosol] + 0.2905 L-Isoleucine [cytosol] + 0.1776 potassium [cytosol] + 0.01945 KDO(2)-lipid IV(A) [extraorganism] + 0.4505 L-Leucine [cytosol] + 0.3432 L-Lysine [cytosol] + 0.1537 L-Methionine [cytosol] + 0.007895 magnesium [cytosol] + 0.000223 5,10-Methylenetetrahydrofolate [cytosol] + 0.003158 Mn2+ [cytosol] + 0.003158 Molybdate [cytosol] + 0.01389 two disacharide linked murein units, pentapeptide crosslinked tetrapeptide (A2pm->D-ala) (middle of chain) [periplasm] + 0.001831 Nicotinamide adenine dinucleotide [cytosol] + 0.000447 Nicotinamide adenine dinucleotide phosphate [cytosol] + 0.011843 Ammonium [cytosol] + 0.02233 phosphatidylethanolamine (dihexadecanoyl, n-C16:0) [cytosol] + 0.04148 phosphatidylethanolamine (dihexadecanoyl, n-C16:0) [periplasm] + 0.02632 phosphatidylethanolamine (dihexadec-9enoyl, n-C16:1) [cytosol] + 0.04889 phosphatidylethanolamine (dihexadec-9enoyl, n-C16:1) [periplasm] + 0.1759 L-Phenylalanine [cytosol] + 0.000223 Protoheme [cytosol] + 0.2211 L-Proline [cytosol] + 0.000223 Pyridoxal 5'-phosphate [cytosol] + 0.000223 Riboflavin [cytosol] + 0.2158 L-Serine [cytosol] + 0.000223 Siroheme [cytosol] + 0.003948 Sulfate [cytosol] + 0.000223 5,6,7,8-Tetrahydrofolate [cytosol] + 0.000223 Thiamine diphosphate [cytosol] + 0.2537 L-Threonine [cytosol] + 0.05684 L-Tryptophan [cytosol] + 0.1379 L-Tyrosine [cytosol] + 5.5e-05 Undecaprenyl diphosphate [cytosol] + 0.1441 UTP [cytosol] + 0.4232 L-Valine [cytosol] + 0.003158 Zinc [cytosol] => 59.81 ADP [cytosol] + 59.81 H+ [cytosol] + 59.806 Phosphate [cytosol] + 0.7739 Diphosphate [cytosol]